A KEGG organism pathway
Organism: Lactococcus lactis subsp. lactis IO-1 (Prokaryotes > Bacteria > Bacilli > Lactococcus)
Genes are placed on KEGG's reference pathway by orthology. The organism may not use every step.

Reaction sequence 1
1. GTP => 2,5-Diamino-6-(5-phospho-D-ribosylamino)pyrimidin-4(3H)-one. GTP + 4 H2O <=> Formate + 2,5-Diamino-6-(5-phospho-D-ribosylamino)pyrimidin-4(3H)-one + 2 Orthophosphate (R00425, EC 3.5.4.25). Catalysed by 3,4-dihydroxy 2-butanone 4-phosphate synthase / GTP cyclohydrolase II: ribA (lilo_0936).
2. 2,5-Diamino-6-(5-phospho-D-ribosylamino)pyrimidin-4(3H)-one => 5-Amino-6-(5'-phosphoribosylamino)uracil. 2,5-Diamino-6-(5-phospho-D-ribosylamino)pyrimidin-4(3H)-one + H2O <=> 5-Amino-6-(5'-phosphoribosylamino)uracil + Ammonia (R03459, EC 3.5.4.26). Catalysed by diaminohydroxyphosphoribosylaminopyrimidine deaminase / 5-amino-6-(5-phosphoribosylamino)uracil reductase: ribG (lilo_0934).
3. 5-Amino-6-(5'-phosphoribosylamino)uracil => 5-Amino-6-(5'-phospho-D-ribitylamino)uracil. 5-Amino-6-(5'-phospho-D-ribitylamino)uracil + NADP+ <=> 5-Amino-6-(5'-phosphoribosylamino)uracil + NADPH + H+ (R03458, EC 1.1.1.193). Catalysed by diaminohydroxyphosphoribosylaminopyrimidine deaminase / 5-amino-6-(5-phosphoribosylamino)uracil reductase: ribG.
4. 5-Amino-6-(5'-phospho-D-ribitylamino)uracil => 5-Amino-6-(1-D-ribitylamino)uracil. 5-Amino-6-(5'-phospho-D-ribitylamino)uracil + H2O <=> 5-Amino-6-(1-D-ribitylamino)uracil + Orthophosphate (R07280, EC 3.1.3.104). Catalysed by 5-amino-6-(5-phospho-D-ribitylamino)uracil phosphatase: yrjA (lilo_1713).
5. New starting compound: D-Ribulose 5-phosphate => L-3,4-Dihydroxybutan-2-one 4-phosphate. D-Ribulose 5-phosphate <=> L-3,4-Dihydroxybutan-2-one 4-phosphate + Formate (R07281, EC 4.1.99.12). Catalysed by 3,4-dihydroxy 2-butanone 4-phosphate synthase / GTP cyclohydrolase II: ribA.
6. 5-Amino-6-(1-D-ribitylamino)uracil + L-3,4-Dihydroxybutan-2-one 4-phosphate => 6,7-Dimethyl-8-(D-ribityl)lumazine. 5-Amino-6-(1-D-ribitylamino)uracil + L-3,4-Dihydroxybutan-2-one 4-phosphate <=> 6,7-Dimethyl-8-(D-ribityl)lumazine + 2 H2O + Orthophosphate (R04457, EC 2.5.1.78). Catalysed by 6,7-dimethyl-8-ribityllumazine synthase: ribH (lilo_0937).
7. 6,7-Dimethyl-8-(D-ribityl)lumazine => Riboflavin. 2 6,7-Dimethyl-8-(D-ribityl)lumazine <=> Riboflavin + 5-Amino-6-(1-D-ribitylamino)uracil (R00066, EC 2.5.1.9). Catalysed by riboflavin synthase: ribB (lilo_0935).
8. Riboflavin => FMN. ATP + Riboflavin <=> ADP + FMN (R00549, EC 2.7.1.26). Catalysed by riboflavin kinase / FMN adenylyltransferase: ribC (lilo_1029).
9. FMN => FAD. ATP + FMN <=> Diphosphate + FAD (R00161, EC 2.7.7.2). Catalysed by riboflavin kinase / FMN adenylyltransferase: ribC.

Further reactions
  FMN => Reduced FMN. Reduced FMN + NADP+ <=> FMN + NADPH + H+ (R05706, EC 1.5.1.38). Catalysed by FMN reductase (NADPH): yfiJ (lilo_0483).
  Dimethylallyl diphosphate => Dimethylallyl phosphate. Dimethylallyl diphosphate + H2O <=> Dimethylallyl phosphate + Orthophosphate (R12896, EC 3.6.1.-). Catalysed by ADP-ribose diphosphatase: ytfB (lilo_1886).
  Prenol => Dimethylallyl phosphate. Prenol + ATP <=> Dimethylallyl phosphate + ADP (R12897, EC 2.7.1.-). Catalysed by hydroxyethylthiazole kinase: thiM (lilo_1203).

This pathway is Riboflavin metabolism - Lactococcus lactis subsp. lactis IO-1.
KEGG pathway lls00740
Class: Metabolism > Metabolism of cofactors and vitamins

Modules complete in this genome
  Riboflavin biosynthesis, plants and bacteria, GTP => riboflavin/FMN/FAD (M00125)
